Lactobacillus pentosus strain FL0421 (Tjmoutinho/Lactobacillus): Retinol metabolism
Organism: Lactiplantibacillus pentosus
4 reactions and 7 genes.
The model file names no subsystems; reactions are grouped by the subsystem or pathway that their identifiers have in BiGG, VMH, KEGG or MetaCyc, so a group may be only a fragment of its pathway.

- Palmitoyl-CoA + Retinol <-> CoA + Retinol palmitate in the cytosol. Palmitoyl-CoA:retinol O-acyltransferase (EC 2.3.1.76), encoded by 1589_._8_._peg_._2094.
- Retinol + Acyl-CoA <-> CoA + H+ + Retinyl ester in the cytosol. Acyl-CoA:retinol O-acyltransferase (EC 2.3.1.76), encoded by 1589_._8_._peg_._2094.
- NAD + Retinol <-> NADH + H+ + Retinal in the cytosol. Retinol:NAD+ oxidoreductase (EC 1.1.1.1, 1.1.1.105), encoded by 1589_._8_._peg_._1420 or 1589_._8_._peg_._1581 or 1589_._8_._peg_._226 or 1589_._8_._peg_._2913 or 1589_._8_._peg_._3315 or 1589_._8_._peg_._592.
- Palmitoyl-CoA + 11-cis-Retinol <-> CoA + 11-cis-Retinyl palmitate in the cytosol. Palmitoyl-CoA:retinol O-acyltransferase (EC 2.3.1.76), encoded by 1589_._8_._peg_._2094.

Genes: 1589_._8_._peg_._2094, 1589_._8_._peg_._1420, 1589_._8_._peg_._1581, 1589_._8_._peg_._226, 1589_._8_._peg_._2913, 1589_._8_._peg_._3315, 1589_._8_._peg_._592